Model Exported from COBRA Toolbox (emilpaulitz/PCM): Butanoate metabolism
Organism: an organism or community that the file does not name
13 reactions and 4 genes.

reaction | equation | compartment | EC | gene rule | PMID
pyruvate:pyruvate acetaldehydetransferase (decarboxylating); | 2 Pyruvate + H+, proton → 2-Acetolactate + CO2, carbon dioxide | chloroplast | 2.2.1.6 | ATBay_0_3G44550 | -
L-glutamate 1-carboxy-lyase (4-aminobutanoate-forming) | Glutamate + H+, proton → 4-Aminobutanoate + CO2, carbon dioxide | chloroplast | - | - | -
4-aminobutanoate:2-oxoglutarate aminotransferase | alpha-Ketoglutarate, 2-Oxoglutarate + H+, proton + 4-Aminobutanoate → Glutamate + Succinate semialdehyde | chloroplast | - | - | -
4-aminobutanoate:2-oxoglutarate aminotransferase (reversible) | Glutamate + Succinate semialdehyde → alpha-Ketoglutarate, 2-Oxoglutarate + H+, proton + 4-Aminobutanoate | chloroplast | - | - | -
rxn02527 | Nicotinamide adenine dinucleotide - reduced + H+, proton + Butanal → 1-Butanol + Nicotinamide adenine dinucleotide | chloroplast | - | ATBay_0_3G54170 | -
rxn02527 | Nicotinamide adenine dinucleotide - reduced + H+, proton + Butanal → 1-Butanol + Nicotinamide adenine dinucleotide | chloroplast | - | ATBay_0_4G26840 | -
rxn02527 | Nicotinamide adenine dinucleotide - reduced + H+, proton + Butanal → 1-Butanol + Nicotinamide adenine dinucleotide | chloroplast | - | ATBay_0_5G13720 | -
rxn02528 | Nicotinamide adenine dinucleotide phosphate - reduced + H+, proton + Butanal → Nicotinamide adenine dinucleotide phosphate + 1-Butanol | chloroplast | - | ATBay_0_3G54170 | -
rxn02528 | Nicotinamide adenine dinucleotide phosphate - reduced + H+, proton + Butanal → Nicotinamide adenine dinucleotide phosphate + 1-Butanol | chloroplast | - | ATBay_0_4G26840 | -
rxn02528 | Nicotinamide adenine dinucleotide phosphate - reduced + H+, proton + Butanal → Nicotinamide adenine dinucleotide phosphate + 1-Butanol | chloroplast | - | ATBay_0_5G13720 | -
succinate-semialdehyde:NAD+ oxidoreductase | H2O, water + Succinate semialdehyde + Nicotinamide adenine dinucleotide → Nicotinamide adenine dinucleotide - reduced + Succinate + H+, proton | chloroplast | - | - | -
(S)-3-hydroxy-3-methylglutaryl-CoA acetoacetate-lyase (acetyl-CoA-forming) | (S)-3-Hydroxy-3-methylglutaryl-CoA → [FA0705] CoA 2:0 [Acetyl coenzyme A] + 4 H+, proton + Acetoacetate | chloroplast | - | - | -
acetyl-CoA:acetoacetyl-CoA C-acetyltransferase (thioester-hydrolysing, carboxymethyl-forming) | H2O, water + [FA0705] CoA 2:0 [Acetyl coenzyme A] + Acetoacetyl-CoA → (S)-3-Hydroxy-3-methylglutaryl-CoA + Coenzyme A | chloroplast | - | - | -